Metabolic pathways - Salmonella enterica subsp. enterica serovar Typhimurium DT104 (part 9 of 10)
KEGG pathway send01100
Organism: Salmonella enterica subsp. enterica serovar Typhimurium DT104 (Prokaryotes > Bacteria > Enterobacteria > Salmonella)
Projected from a reference pathway through KEGG orthologs, so not all of it need apply to this organism.

Further reactions:
* O-Phospho-L-serine <=> L-Cysteine. O-Phospho-L-serine + Hydrogen sulfide <=> L-Cysteine + Orthophosphate (R07274, EC 2.5.1.47). Catalysed by cysteine synthase: DT104_05031, cysK.
* Thiamine <=> Thiamin monophosphate. ATP + Thiamine <=> ADP + Thiamin monophosphate (R02134, EC 2.7.1.89). Catalysed by thiamine kinase: DT104_11881.
* Thymine <=> Thymidine. Thymidine + Orthophosphate <=> Thymine + 2-Deoxy-D-ribose 1-phosphate (R01570, EC 2.4.2.2, 2.4.2.4). Catalysed by thymidine phosphorylase: deoA (DT104_45541); purine/pyrimidine-nucleoside phosphorylase: yaiE.
* Thymidine <=> dTMP. ATP + Thymidine <=> ADP + dTMP (R01567, EC 2.7.1.21). Catalysed by thymidine kinase: tdk (DT104_17201).
* dTTP <=> dTMP. dTTP + H2O <=> dTMP + Diphosphate (R11323, EC 3.6.1.9, 3.6.1.-). Catalysed by nucleoside triphosphate diphosphatase: DT104_29521; nucleoside triphosphate pyrophosphatase: yhdE.
* dTMP <=> Thymine. dTMP + H2O <=> Thymine + 2-Deoxy-D-ribose 1-phosphate (R12956, EC 3.2.2.10). Catalysed by pyrimidine/purine-5'-nucleotide nucleosidase: ygdH.
* Thymidine <=> dTMP. dTMP + H2O <=> Thymidine + Orthophosphate (R01569, EC 3.1.3.5, 3.1.3.89, 3.1.3.-). Catalysed by 5'-nucleotidase: nagD; 5'/3'-nucleotidase: surE; 5'-nucleotidase: DT104_20561; 5'-deoxynucleotidase: DT104_23881; pyrimidine 5'-nucleotidase: DT104_45461.
* 7,8-Diaminononanoate <=> 8-Amino-7-(carboxyamino)nonanoate. 7,8-Diaminononanoate + CO2 <=> 8-Amino-7-(carboxyamino)nonanoate (R12933, EC 6.3.3.3). Catalysed by dethiobiotin synthetase: bioD.
* 3-Hydroxypimeloyl-CoA <=> 3-Oxopimeloyl-CoA. 3-Hydroxypimeloyl-CoA + NAD+ <=> 3-Oxopimeloyl-CoA + NADH + H+ (R05305, EC 1.1.1.35). Catalysed by 3-hydroxyacyl-CoA dehydrogenase / enoyl-CoA hydratase / 3-hydroxybutyryl-CoA epimerase: DT104_24441; 3-hydroxyacyl-CoA dehydrogenase / enoyl-CoA hydratase / 3-hydroxybutyryl-CoA epimerase / enoyl-CoA isomerase: fadB.
* 3-Oxopimeloyl-CoA <=> Glutaryl-CoA. 3-Oxopimeloyl-CoA + CoA <=> Glutaryl-CoA + Acetyl-CoA (R05586, EC 2.3.1.16). Catalysed by acetyl-CoA acyltransferase: DT104_24451, fadA.
* Biotin <=> Biotinyl-5'-AMP. ATP + Biotin <=> Diphosphate + Biotinyl-5'-AMP (R01074, EC 6.3.4.15). Catalysed by BirA family transcriptional regulator, biotin operon repressor / biotin---[acetyl-CoA-carboxylase] ligase: birA (DT104_41411).
* Biotinyl-5'-AMP <=> Holo-[carboxylase]. Biotinyl-5'-AMP + Apo-[carboxylase] <=> AMP + Holo-[carboxylase] (R05145, EC 6.3.4.15). Catalysed by BirA family transcriptional regulator, biotin operon repressor / biotin---[acetyl-CoA-carboxylase] ligase: birA.
* (S)-Ureidoglycolate <=> Urea. (S)-Ureidoglycolate <=> Glyoxylate + Urea (R00776, EC 4.3.2.3). Catalysed by ureidoglycolate lyase: allA (DT104_05581).
* HCO3- <=> CO2. HCO3- + H+ <=> CO2 + H2O (R10092, EC 4.2.1.1). Catalysed by carbonic anhydrase: yadF (DT104_01761), DT104_p0471.
* Starch <=> Dextrin. Starch <=> Dextrin + Maltose (R02112, EC 3.2.1.1). Catalysed by alpha-amylase: amyA (DT104_19751), malS (DT104_36471).
* Maltodextrin <=> Maltose. Maltodextrin + H2O <=> Maltose (R11262, EC 3.2.1.1). Catalysed by alpha-amylase: amyA, malS.
* Maltose <=> D-Glucose. Maltose + H2O <=> 2 D-Glucose (R00028, EC 3.2.1.20). Catalysed by alpha-glucosidase: malZ.
* Maltose <=> D-Glucose. Amylose + n D-Glucose <=> n Maltose (R05196, EC 2.4.1.25). Catalysed by 4-alpha-glucanotransferase: malQ.
* Tetrahydrobiopterin <=> 7,8-Dihydrobiopterin. Tetrahydrobiopterin + NADP+ <=> 7,8-Dihydrobiopterin + NADPH + H+ (R11765, EC 1.5.1.3). Catalysed by dihydrofolate reductase: folA.
* O-Acetyl-L-serine <=> S-Sulfo-L-cysteine. O-Acetyl-L-serine + Thiosulfate <=> S-Sulfo-L-cysteine + Acetate (R03132, EC 2.5.1.144). Catalysed by S-sulfo-L-cysteine synthase (O-acetyl-L-serine-dependent): cysM (DT104_24931).
* Naringenin <=> Naringenin 7-O-beta-D-glucoside. Naringenin 7-O-beta-D-glucoside + H2O <=> Naringenin + beta-D-Glucose (R13081, EC 3.2.1.21). Catalysed by beta-glucosidase: bglX.
* N-Acetylneuraminate <=> N-Acetyl-D-mannosamine. N-Acetylneuraminate <=> N-Acetyl-D-mannosamine + Pyruvate (R01811, EC 4.1.3.3). Catalysed by N-acetylneuraminate lyase: nanA (DT104_33321).
* (S)-4-Hydroxymandelonitrile <=> Dhurrin. Dhurrin + H2O <=> (S)-4-Hydroxymandelonitrile + beta-D-Glucose (R10035, EC 3.2.1.21). Catalysed by beta-glucosidase: bglX.
* N-Acylsphingosine <=> Glucosylceramide. Glucosylceramide + H2O <=> D-Glucose + N-Acylsphingosine (R01498, EC 3.2.1.45). Catalysed by glucosylceramidase: srfJ (DT104_44141).
* Reduced FMN <=> Prenylated FMNH2. Dimethylallyl phosphate + Reduced FMN <=> Prenylated FMNH2 + Orthophosphate (R11225, EC 2.5.1.129). Catalysed by flavin prenyltransferase: ubiX, DT104_29191.
* 2-Hydroxyhepta-2,4-dienedioate <=> 2,4-Dihydroxyhept-2-enedioate. 2-Hydroxyhepta-2,4-dienedioate + H2O <=> 2,4-Dihydroxyhept-2-enedioate (R06897, EC 4.2.1.-). Catalysed by 2-oxo-hept-3-ene-1,7-dioate hydratase: hpcG (DT104_10871).
* 2-Oxohept-3-enedioate <=> 2,4-Dihydroxyhept-2-enedioate. 2-Oxohept-3-enedioate + H2O <=> 2,4-Dihydroxyhept-2-enedioate (R04132, EC 4.2.1.-). Catalysed by 2-oxo-hept-3-ene-1,7-dioate hydratase: hpcG.
* L-Ribulose 5-phosphate <=> L-Ribulose. ATP + L-Ribulose <=> ADP + L-Ribulose 5-phosphate (R02439, EC 2.7.1.16). Catalysed by L-ribulokinase: araB.
* S-(Hydroxymethyl)glutathione <=> S-Formylglutathione. S-(Hydroxymethyl)glutathione + NAD+ <=> S-Formylglutathione + NADH + H+ (R06983, EC 1.1.1.284). Catalysed by S-(hydroxymethyl)glutathione dehydrogenase / alcohol dehydrogenase: adhC.
* S-Formylglutathione <=> Formate. S-Formylglutathione + H2O <=> Formate + Glutathione (R00527, EC 3.1.2.12). Catalysed by S-formylglutathione hydrolase: yeiG (DT104_22541).
* Trimethylamine <=> Trimethylamine N-oxide. Trimethylamine + 2 Ferricytochrome c + H2O <=> Trimethylamine N-oxide + 2 Ferrocytochrome c + 2 H+ (R02560, EC 1.7.2.3). Catalysed by trimethylamine-N-oxide reductase (cytochrome c): torA (DT104_38071).
* Molybdoenzyme molybdenum cofactor <=> Guanylyl molybdenum cofactor. Molybdoenzyme molybdenum cofactor + GTP <=> Guanylyl molybdenum cofactor + Diphosphate (R11581, EC 2.7.7.77). Catalysed by molybdenum cofactor guanylyltransferase: mobA (DT104_40021).
* 5-Oxoproline <=> L-Glutamate. ATP + 5-Oxoproline + 2 H2O <=> ADP + Orthophosphate + L-Glutamate (R00251, EC 3.5.2.9). Catalysed by 5-oxoprolinase (ATP-hydrolysing) subunit A: DT104_07361; 5-oxoprolinase (ATP-hydrolysing) subunit B: DT104_07341; 5-oxoprolinase (ATP-hydrolysing) subunit C: DT104_07351.
* Propanoate <=> Propanoyl-CoA. ATP + Propanoate + CoA <=> AMP + Diphosphate + Propanoyl-CoA (R00925, EC 6.2.1.1, 6.2.1.17). Catalysed by acetyl-CoA synthetase: acs; propionyl-CoA synthetase: prpE (DT104_04151).
* Propanoate <=> Propanoyl phosphate. ATP + Propanoate <=> ADP + Propanoyl phosphate (R01353, EC 2.7.2.1, 2.7.2.15). Catalysed by acetate kinase: ackA; propionate kinase: tdcD (DT104_32371); propionate kinase: pduW (DT104_21141).
* D-Tagatose 6-phosphate <=> D-Tagatose 1,6-bisphosphate. D-Tagatose 6-phosphate + ATP <=> D-Tagatose 1,6-bisphosphate + ADP (R03236, EC 2.7.1.11). Catalysed by 6-phosphofructokinase 1: pfkA; 6-phosphofructokinase 2: pfkB.
* D-Tagatose 1,6-bisphosphate <=> D-Glyceraldehyde 3-phosphate. D-Tagatose 1,6-bisphosphate <=> Glycerone phosphate + D-Glyceraldehyde 3-phosphate (R01069, EC 4.1.2.40). Catalysed by tagatose 1,6-diphosphate aldolase GatY/KbaY: gatY (DT104_32481); D-tagatose-1,6-bisphosphate aldolase subunit GatZ/KbaZ: DT104_32521.
* D-Tagatose 6-phosphate <=> D-Tagatose 1,6-bisphosphate. CTP + D-Tagatose 6-phosphate <=> CDP + D-Tagatose 1,6-bisphosphate (R03237, EC 2.7.1.11). Catalysed by 6-phosphofructokinase 1: pfkA; 6-phosphofructokinase 2: pfkB.
* D-Tagatose 6-phosphate <=> D-Tagatose 1,6-bisphosphate. UTP + D-Tagatose 6-phosphate <=> UDP + D-Tagatose 1,6-bisphosphate (R03238, EC 2.7.1.11). Catalysed by 6-phosphofructokinase 1: pfkA; 6-phosphofructokinase 2: pfkB.
* D-Tagatose 6-phosphate <=> D-Tagatose 1,6-bisphosphate. ITP + D-Tagatose 6-phosphate <=> IDP + D-Tagatose 1,6-bisphosphate (R03239, EC 2.7.1.11). Catalysed by 6-phosphofructokinase 1: pfkA; 6-phosphofructokinase 2: pfkB.
* myo-Inositol 4-phosphate <=> myo-Inositol. myo-Inositol 4-phosphate + H2O <=> myo-Inositol + Orthophosphate (R01186, EC 3.1.3.25). Catalysed by myo-inositol-1(or 4)-monophosphatase: suhB.
* Glycerone <=> Glycerol. Glycerol + NAD+ <=> Glycerone + NADH + H+ (R01034, EC 1.1.1.6). Catalysed by glycerol dehydrogenase: DT104_35121, gldA (DT104_41181).
* 4-Aminobutyraldehyde <=> 4-Aminobutanoate. 4-Aminobutyraldehyde + NAD+ + H2O <=> 4-Aminobutanoate + NADH + H+ (R02549, EC 1.2.1.19). Catalysed by aminobutyraldehyde dehydrogenase: DT104_15681.
* Putrescine <=> N-Acetylputrescine. Acetyl-CoA + Putrescine <=> CoA + N-Acetylputrescine (R01154, EC 2.3.1.57). Catalysed by diamine N-acetyltransferase: speG (DT104_14721).
* Putrescine <=> 4-Aminobutyraldehyde. Putrescine + 2-Oxoglutarate <=> 4-Aminobutyraldehyde + L-Glutamate (R01155, EC 2.6.1.82). Catalysed by putrescine aminotransferase: DT104_32141.
* 3,4-Dihydroxymandelaldehyde <=> 3,4-Dihydroxyphenylethyleneglycol. 3,4-Dihydroxyphenylethyleneglycol + NAD+ <=> 3,4-Dihydroxymandelaldehyde + NADH + H+ (R04880, EC 1.1.1.1). Catalysed by alcohol dehydrogenase: DT104_40521; S-(hydroxymethyl)glutathione dehydrogenase / alcohol dehydrogenase: adhC; acetaldehyde dehydrogenase / alcohol dehydrogenase: adh; alcohol dehydrogenase, propanol-preferring: adhP.
* Creatinine <=> N-Methylhydantoin. Creatinine + H2O <=> N-Methylhydantoin + Ammonia (R02922, EC 3.5.4.21). Catalysed by cytosine/creatinine deaminase: codA.
* L-Glutamate 5-semialdehyde <=> L-Glutamate. L-Glutamate 5-semialdehyde + NAD+ + H2O <=> L-Glutamate + NADH + H+ (R00245, EC 1.2.1.88). Catalysed by RHH-type transcriptional regulator, proline utilization regulon repressor / proline dehydrogenase / delta 1-pyrroline-5-carboxylate dehydrogenase: putA.
* 3'-Phosphoadenylyl sulfate <=> Adenylyl sulfate. 3'-Phosphoadenylyl sulfate + H2O <=> Adenylyl sulfate + Orthophosphate (R00508, EC 3.1.3.7). Catalysed by 3'(2'), 5'-bisphosphate nucleotidase: cysQ (DT104_43921).
* D-Tagatose <=> D-Tagatose 6-phosphate. ATP + D-Tagatose <=> ADP + D-Tagatose 6-phosphate (R02927, EC 2.7.1.101). Catalysed by tagatose kinase: DT104_32461.
* Galactitol <=> Galactitol 1-phosphate. Galactitol + Protein N(pi)-phospho-L-histidine <=> Galactitol 1-phosphate + Protein histidine (R05570, EC 2.7.1.200). Catalysed by galactitol PTS system EIIA component: DT104_15871, gatA (DT104_32531), DT104_37681; galactitol PTS system EIIB component: DT104_15841, gatB (DT104_32541), DT104_37671; galactitol PTS system EIIC component: DT104_15851, gatC (DT104_32551), DT104_37661.
* Galactitol 1-phosphate <=> D-Tagatose 6-phosphate. Galactitol 1-phosphate + NAD+ <=> D-Tagatose 6-phosphate + NADH + H+ (R05571, EC 1.1.1.251). Catalysed by galactitol-1-phosphate 5-dehydrogenase: gatD (DT104_32561).
* D-Galactose <=> D-Tagatose (R13545, EC 5.3.1.4). Catalysed by L-arabinose isomerase: araA.
* UDP-L-arabinose <=> UDP-L-arabinofuranose (R09009, EC 5.4.99.9). Catalysed by UDP-galactopyranose mutase: glf.
* Raffinose <=> Sucrose. Raffinose + H2O <=> D-Galactose + Sucrose (R01103, EC 3.2.1.22). Catalysed by alpha-galactosidase: melA (DT104_42931).
* Melibiose <=> D-Glucose. Melibiose + H2O <=> D-Galactose + D-Glucose (R01101, EC 3.2.1.22). Catalysed by alpha-galactosidase: melA.
* D-Gal alpha 1->6D-Gal alpha 1->6D-Glucose <=> D-Galactose. D-Gal alpha 1->6D-Gal alpha 1->6D-Glucose + H2O <=> D-Galactose + Melibiose (R05549, EC 3.2.1.22). Catalysed by alpha-galactosidase: melA.
* Raffinose <=> Stachyose. Stachyose + H2O <=> Raffinose + D-Galactose (R03634, EC 3.2.1.22). Catalysed by alpha-galactosidase: melA.
* sn-Glycerol 3-phosphate <=> Glycerone phosphate. sn-Glycerol 3-phosphate + NAD+ <=> Glycerone phosphate + NADH + H+ (R00842, EC 1.1.1.94). Catalysed by glycerol-3-phosphate dehydrogenase (NAD(P)+): gpsA (DT104_36831).
* sn-Glycerol 3-phosphate <=> Glycerone phosphate. sn-Glycerol 3-phosphate + NADP+ <=> Glycerone phosphate + NADPH + H+ (R00844, EC 1.1.1.94). Catalysed by glycerol-3-phosphate dehydrogenase (NAD(P)+): gpsA.
* sn-Glycerol 3-phosphate <=> Glycerol. ATP + Glycerol <=> ADP + sn-Glycerol 3-phosphate (R00847, EC 2.7.1.30). Catalysed by glycerol kinase: glpK (DT104_40951).
* sn-Glycerol 3-phosphate <=> Glycerone phosphate. sn-Glycerol 3-phosphate + FAD <=> Glycerone phosphate + FADH2 (R00848, EC 1.1.5.3). Catalysed by glycerol-3-phosphate dehydrogenase: glpA (DT104_23421), glpD (DT104_35091); glycerol-3-phosphate dehydrogenase subunit B: glpB (DT104_23431); glycerol-3-phosphate dehydrogenase subunit C: glpC (DT104_23441).
* sn-Glycerol 3-phosphate <=> 1-Acyl-sn-glycerol 3-phosphate. Acyl phosphate + sn-Glycerol 3-phosphate <=> 1-Acyl-sn-glycerol 3-phosphate + Orthophosphate (R12241, EC 2.3.1.275). Catalysed by acyl phosphate:glycerol-3-phosphate acyltransferase: DT104_32041.
* 1-Organyl-2-lyso-sn-glycero-3-phosphocholine <=> 1-Radyl-2-acyl-sn-glycero-3-phosphocholine. 1-Radyl-2-acyl-sn-glycero-3-phosphocholine + H2O <=> 1-Organyl-2-lyso-sn-glycero-3-phosphocholine + Carboxylate (R07387, EC 3.1.1.4). Catalysed by phospholipase A1/A2: pldA.
* 1,2-Diacyl-sn-glycerol <=> Phosphatidate. ATP + 1,2-Diacyl-sn-glycerol <=> ADP + Phosphatidate (R02240, EC 2.7.1.107). Catalysed by diacylglycerol kinase (ATP): dgkA (DT104_42301).
* N-Acetyl-D-glucosamine 6-phosphate <=> D-Glucosamine 6-phosphate. N-Acetyl-D-glucosamine 6-phosphate + H2O <=> D-Glucosamine 6-phosphate + Acetate (R02059, EC 3.5.1.25). Catalysed by N-acetylglucosamine-6-phosphate deacetylase: nagA (DT104_07061).
* N-Acetyl-D-glucosamine 6-phosphate <=> N-Acetyl-D-mannosamine 6-phosphate (R02087, EC 5.1.3.9). Catalysed by N-acylglucosamine-6-phosphate 2-epimerase: DT104_11091, nanE (DT104_33301).
* N-Acetyl-D-glucosamine 6-phosphate <=> N-Acetylmuramic acid 6-phosphate. (R)-Lactate + N-Acetyl-D-glucosamine 6-phosphate <=> N-Acetylmuramic acid 6-phosphate + H2O (R08555, EC 4.2.1.126). Catalysed by N-acetylmuramic acid 6-phosphate etherase: DT104_26221.
* Ethylene glycol <=> Glycolaldehyde. Ethylene glycol + NAD+ <=> Glycolaldehyde + NADH + H+ (R01781, EC 1.1.1.77). Catalysed by lactaldehyde reductase: fucO (DT104_29711).
* Lactosylceramide <=> Globotriaosylceramide. H2O + Globotriaosylceramide <=> D-Galactose + Lactosylceramide (R05961, EC 3.2.1.22). Catalysed by alpha-galactosidase: melA.
* 5-Dehydro-4-deoxy-D-glucuronate <=> (4S)-4,6-Dihydroxy-2,5-dioxohexanoate (R04383, EC 5.3.1.17). Catalysed by 4-deoxy-L-threo-5-hexosulose-uronate ketol-isomerase: kdui (DT104_30151).
* Ethanolamine <=> Acetaldehyde. Ethanolamine <=> Acetaldehyde + Ammonia (R00749, EC 4.3.1.7). Catalysed by ethanolamine ammonia-lyase large subunit: eutB (DT104_25111); ethanolamine ammonia-lyase small subunit: eutC (DT104_25101); ethanolamine utilization protein EutA: eutA (DT104_25121).
* CDP-diacylglycerol <=> Phosphatidylglycerophosphate. CDP-diacylglycerol + sn-Glycerol 3-phosphate <=> CMP + Phosphatidylglycerophosphate (R01801, EC 2.7.8.5). Catalysed by CDP-diacylglycerol---glycerol-3-phosphate 3-phosphatidyltransferase: pgsA (DT104_19571).
* Phosphatidylglycerophosphate <=> Phosphatidylglycerol. Phosphatidylglycerophosphate + H2O <=> Phosphatidylglycerol + Orthophosphate (R02029, EC 3.1.3.27). Catalysed by phosphatidylglycerophosphatase A: DT104_04651; phosphatidylglycerophosphatase B: pgpB (DT104_16801).
* Cardiolipin <=> Phosphatidylglycerol. 2 Phosphatidylglycerol <=> Cardiolipin + Glycerol (R07390, EC 2.7.8.-). Catalysed by cardiolipin synthase A/B: ybhO (DT104_08281), cls (DT104_17091).
* Cardiolipin <=> Phosphatidylglycerol. Phosphatidylglycerol + Phosphatidylethanolamine <=> Cardiolipin + Ethanolamine (R11062, EC 2.7.8.-). Catalysed by cardiolipin synthase C: DT104_11271.
* D-Glucose 6-phosphate <=> D-Glucose. ATP + D-Glucose <=> ADP + D-Glucose 6-phosphate (R00299, EC 2.7.1.2). Catalysed by glucokinase: glk.
* D-Glucose 6-phosphate <=> D-Fructose 6-phosphate (R00771, EC 5.3.1.9). Catalysed by glucose-6-phosphate isomerase: pgi; glucose-6-phosphate isomerase, archaeal: DT104_27591.
* D-Ornithine <=> Putrescine. D-Ornithine <=> Putrescine + CO2 (R12304, EC 4.1.1.116). Catalysed by D-ornithine/D-lysine decarboxylase: DT104_24161.
* Glutathione <=> Cys-Gly. Glutathione + H2O <=> Cys-Gly + L-Glutamate (R00494, EC 3.4.19.13). Catalysed by gamma-glutamyltranspeptidase / glutathione hydrolase: ggt (DT104_35341).
* Cys-Gly <=> Glycine + L-Cysteine. Cys-Gly + H2O <=> L-Cysteine + Glycine (R00899, EC 3.4.11.1, 3.4.11.2, 3.4.11.23, 3.4.13.-). Catalysed by leucyl aminopeptidase: DT104_44671; aminopeptidase N: pepN (DT104_10401); dipeptidase D: pepD (DT104_03161); PepB aminopeptidase: pepB (DT104_25881).
* Glutathione <=> (5-L-Glutamyl)-L-amino acid. Glutathione + L-Amino acid <=> Cys-Gly + (5-L-Glutamyl)-L-amino acid (R01262, EC 2.3.2.2). Catalysed by gamma-glutamyltranspeptidase / glutathione hydrolase: ggt.
* Glutathione <=> R-S-Glutathione. RX + Glutathione <=> Halide + R-S-Glutathione (R03522, EC 2.5.1.18). Catalysed by glutathione S-transferase: yliJ (DT104_08771), gst (DT104_14241), DT104_24041, DT104_42621.
* R-S-Glutathione <=> R-S-Cysteinylglycine. R-S-Glutathione + H2O <=> R-S-Cysteinylglycine + L-Glutamate (R03916, EC 2.3.2.2). Catalysed by gamma-glutamyltranspeptidase / glutathione hydrolase: ggt.
* R-S-Cysteinylglycine <=> S-Substituted L-cysteine. R-S-Cysteinylglycine + H2O <=> S-Substituted L-cysteine + Glycine (R04951, EC 3.4.11.1, 3.4.11.2, 3.4.11.23, 3.4.13.-). Catalysed by leucyl aminopeptidase: DT104_44671; aminopeptidase N: pepN; dipeptidase D: pepD; PepB aminopeptidase: pepB.
* Glutathione disulfide <=> Glutathione. 2 Glutathione + NADP+ <=> Glutathione disulfide + NADPH + H+ (R00115, EC 1.8.1.7). Catalysed by glutathione reductase (NADPH): gor (DT104_35801).
* Glutathione disulfide <=> Glutathione. Hydrogen peroxide + 2 Glutathione <=> Glutathione disulfide + 2 H2O (R00274, EC 1.11.1.9). Catalysed by glutathione peroxidase: btuE (DT104_13181).
* Tetrathionate <=> Thiosulfate. Tetrathionate + 2 e- <=> 2 Thiosulfate (R10150). Catalysed by tetrathionate reductase subunit A: ttrA (DT104_13601); tetrathionate reductase subunit B: ttrB (DT104_13621); tetrathionate reductase subunit C: ttrC (DT104_13611).
* L-Fucose <=> L-Fuculose (R03163, EC 5.3.1.25, 5.3.1.3). Catalysed by L-fucose/D-arabinose isomerase: fucI (DT104_29741).
* L-Fuculose <=> L-Fuculose 1-phosphate. ATP + L-Fuculose <=> ADP + L-Fuculose 1-phosphate (R03241, EC 2.7.1.51). Catalysed by L-fuculokinase: fucK (DT104_29751).
* L-Fuculose 1-phosphate <=> Glycerone phosphate. L-Fuculose 1-phosphate <=> Glycerone phosphate + (S)-Lactaldehyde (R02262, EC 4.1.2.17). Catalysed by L-fuculose-phosphate aldolase: fucA.
* Peptide <=> L-Proline. Peptide + H2O <=> L-Proline + Peptide (R00135, EC 3.4.11.5). Catalysed by proline iminopeptidase: DT104_13571.
* (R,R)-Tartaric acid <=> Oxaloacetate. (R,R)-Tartaric acid <=> Oxaloacetate + H2O (R00339, EC 4.2.1.32). Catalysed by L(+)-tartrate dehydratase alpha subunit: ttdA (DT104_33471); L(+)-tartrate dehydratase beta subunit: ttdB (DT104_33461).
* 4-Hydroxy-2-oxoglutarate <=> Glyoxylate. 4-Hydroxy-2-oxoglutarate <=> Pyruvate + Glyoxylate (R00470, EC 4.1.3.42). Catalysed by 2-dehydro-3-deoxyphosphogluconate aldolase / (4S)-4-hydroxy-2-oxoglutarate aldolase: kdgA.
* L-Asparagine <=> L-Aspartate. ATP + L-Aspartate + Ammonia <=> AMP + Diphosphate + L-Asparagine (R00483, EC 6.3.1.1). Catalysed by aspartate--ammonia ligase: asnA (DT104_39041).
* L-Asparagine <=> L-Aspartate. L-Asparagine + H2O <=> L-Aspartate + Ammonia (R00485, EC 3.5.1.1). Catalysed by L-asparaginase: ansA (DT104_12701), ansB (DT104_31031), DT104_35811; L-asparaginase / beta-aspartyl-peptidase: ybiK (DT104_08621).
* L-Asparagine <=> L-Aspartate. ATP + L-Aspartate + L-Glutamine + H2O <=> AMP + Diphosphate + L-Asparagine + L-Glutamate (R00578, EC 6.3.5.4). Catalysed by asparagine synthase (glutamine-hydrolysing): asnB (DT104_07031).
* ITP <=> IDP. ITP + H2O <=> IDP + Orthophosphate (R00719, EC 3.6.1.73). Catalysed by inosine/xanthosine triphosphatase: yjjX (DT104_45711).
* ITP <=> IMP. ITP + H2O <=> IMP + Diphosphate (R00720, EC 3.6.1.66). Catalysed by XTP/dITP diphosphohydrolase: DT104_31001; nucleoside triphosphate diphosphatase: DT104_29521.
* ITP <=> IDP. ATP + IDP <=> ADP + ITP (R00722, EC 2.7.4.6). Catalysed by nucleoside-diphosphate kinase: ndk.
* Ethanol <=> Acetaldehyde. Ethanol + NADP+ <=> Acetaldehyde + NADPH + H+ (R00746, EC 1.1.1.2). Catalysed by alcohol/geraniol dehydrogenase (NADP+): DT104_44761.
* Ethanol <=> Acetaldehyde. Ethanol + NAD+ <=> Acetaldehyde + NADH + H+ (R00754, EC 1.1.1.1). Catalysed by alcohol dehydrogenase: DT104_40521; S-(hydroxymethyl)glutathione dehydrogenase / alcohol dehydrogenase: adhC; alcohol dehydrogenase: eutG (DT104_25141); acetaldehyde dehydrogenase / alcohol dehydrogenase: adh; alcohol dehydrogenase, propanol-preferring: adhP.
* D-Ribose <=> D-Ribose 5-phosphate. ATP + D-Ribose <=> ADP + D-Ribose 5-phosphate (R01051, EC 2.7.1.15). Catalysed by ribokinase: DT104_37771, rbsK (DT104_39121).
* ADP-ribose <=> D-Ribose 5-phosphate. ADP-ribose + H2O <=> AMP + D-Ribose 5-phosphate (R01054, EC 3.6.1.13, 3.6.1.-). Catalysed by ADP-ribose diphosphatase: DT104_31811; ADP compounds hydrolase: yrfE (DT104_34781).
* Butanal <=> Butanoyl-CoA. Butanal + CoA + NAD+ <=> Butanoyl-CoA + NADH + H+ (R01172, EC 1.2.1.10). Catalysed by acetaldehyde dehydrogenase / alcohol dehydrogenase: adh.
* 2-Oxosuccinamate <=> Oxaloacetate. 2-Oxosuccinamate + H2O <=> Oxaloacetate + Ammonia (R00348, EC 3.5.1.3). Catalysed by omega-amidase: DT104_03091.
* Acyl-[acyl-carrier protein] <=> trans-2,3-Dehydroacyl-[acyl-carrier protein]. Acyl-[acyl-carrier protein] + NADP+ <=> trans-2,3-Dehydroacyl-[acyl-carrier protein] + NADPH + H+ (R01404, EC 1.3.1.10). Catalysed by enoyl-[acyl-carrier protein] reductase I: fabI.
* 5-Methylcytosine <=> Thymine. 5-Methylcytosine + H2O <=> Thymine + Ammonia (R01411, EC 3.5.4.1). Catalysed by cytosine/creatinine deaminase: codA.
* 2-Dehydro-3-deoxy-D-xylonate <=> Pyruvate. 2-Dehydro-3-deoxy-D-xylonate <=> Pyruvate + Glycolaldehyde (R01782, EC 4.1.2.28). Catalysed by 2-dehydro-3-deoxy-D-pentonate aldolase: DT104_35151.
* D-Xylose <=> D-Xylulose (R01432, EC 5.3.1.5). Catalysed by xylose isomerase: xylA.
* Cob(I)alamin <=> Cobamide coenzyme. ATP + Cob(I)alamin <=> Triphosphate + Cobamide coenzyme (R01492, EC 2.5.1.154, 2.5.1.17). Catalysed by ethanolamine utilization cobalamin adenosyltransferase: DT104_25201; cob(I)alamin adenosyltransferase: btuR.
* Deoxycytidine <=> dCMP. dCMP + H2O <=> Deoxycytidine + Orthophosphate (R01664, EC 3.1.3.5, 3.1.3.89, 3.1.3.-). Catalysed by 5'-nucleotidase: nagD; 5'/3'-nucleotidase: surE; 5'-nucleotidase: DT104_20561; 5'-deoxynucleotidase: DT104_23881; pyrimidine 5'-nucleotidase: DT104_45461.
* Butanoic acid <=> Butanoyl-CoA. Butanoyl-CoA + Acetate <=> Butanoic acid + Acetyl-CoA (R01179, EC 2.8.3.8). Catalysed by acetate CoA-transferase: DT104_13351.
* Pyridoxal <=> Pyridoxamine. Pyridoxamine + H2O + Oxygen <=> Pyridoxal + Ammonia + Hydrogen peroxide (R01710, EC 1.4.3.5). Catalysed by pyridoxamine 5'-phosphate oxidase: pdxH.
* Pyridoxal <=> Pyridoxine. Pyridoxine + Oxygen <=> Pyridoxal + Hydrogen peroxide (R01711, EC 1.4.3.5). Catalysed by pyridoxamine 5'-phosphate oxidase: pdxH.
* (R)-S-Lactoylglutathione <=> (R)-Lactate. (R)-S-Lactoylglutathione + H2O <=> Glutathione + (R)-Lactate (R01736, EC 3.1.2.6). Catalysed by hydroxyacylglutathione hydrolase: gloB (DT104_02601), ycbL (DT104_09711).
* 2-Keto-D-gluconic acid <=> D-Gluconic acid. D-Gluconic acid + NADP+ <=> 2-Keto-D-gluconic acid + NADPH + H+ (R01739, EC 1.1.1.215). Catalysed by glyoxylate/hydroxypyruvate/2-ketogluconate reductase: yiaE.
* O-Acetyl-L-homoserine <=> L-Homoserine. Acetyl-CoA + L-Homoserine <=> CoA + O-Acetyl-L-homoserine (R01776, EC 2.3.1.31). Catalysed by homoserine O-succinyltransferase/O-acetyltransferase: metA.
* Quinate <=> 3-Dehydroquinate. Quinate + NAD+ <=> 3-Dehydroquinate + NADH + H+ (R01872, EC 1.1.1.282). Catalysed by quinate/shikimate dehydrogenase: aroE.
* Glutathionylspermidine <=> Spermidine + Glutathione. ATP + Glutathione + Spermidine <=> ADP + Orthophosphate + Glutathionylspermidine (R01917, EC 6.3.1.8). Catalysed by glutathionylspermidine amidase/synthetase: gsp (DT104_31351).
* Glutathionylspermidine <=> Spermidine + Glutathione. Glutathionylspermidine + H2O <=> Glutathione + Spermidine (R01918, EC 3.5.1.78). Catalysed by glutathionylspermidine amidase/synthetase: gsp.
* O-Acetyl-L-homoserine <=> L-Homocysteine. O-Acetyl-L-homoserine + Thiosulfate + Thioredoxin + H+ <=> L-Homocysteine + Sulfite + Thioredoxin disulfide + Acetate (R02026). Catalysed by cystathionine gamma-synthase: metB.
* Mannitol <=> D-Mannitol 1-phosphate. D-Mannitol 1-phosphate + H2O <=> Mannitol + Orthophosphate (R02167, EC 3.1.3.22). Catalysed by mannitol-1-/sugar-/sorbitol-6-phosphatase: DT104_23901; mannitol-1-/sugar-/sorbitol-6-/2-deoxyglucose-6-phosphatase: DT104_12991.
* D-Mannitol 1-phosphate <=> D-Fructose 6-phosphate. D-Mannitol 1-phosphate + NAD+ <=> D-Fructose 6-phosphate + NADH + H+ (R00758, EC 1.1.1.17). Catalysed by mannitol-1-phosphate 5-dehydrogenase: mtlD (DT104_36691).
* Propane-1,2-diol <=> (S)-Lactaldehyde. Propane-1,2-diol + NAD+ <=> (S)-Lactaldehyde + NADH + H+ (R02257, EC 1.1.1.77). Catalysed by lactaldehyde reductase: fucO.
* (S)-Lactaldehyde <=> Methylglyoxal. (S)-Lactaldehyde + NAD+ <=> Methylglyoxal + NADH + H+ (R10715, EC 1.1.1.6). Catalysed by glycerol dehydrogenase: DT104_35121, gldA.
* Arachidonate <=> Phosphatidylcholine. Phosphatidylcholine + H2O <=> 1-Acyl-sn-glycero-3-phosphocholine + Arachidonate (R01317, EC 3.1.1.4). Catalysed by phospholipase A1/A2: pldA.
* Nicotinamide-beta-riboside <=> Nicotinamide. Nicotinamide-beta-riboside + Orthophosphate <=> Nicotinamide + alpha-D-Ribose 1-phosphate (R02294, EC 2.4.2.1). Catalysed by purine-nucleoside phosphorylase: xapA; purine-nucleoside phosphorylase: deoD.
* Nicotinamide-beta-riboside <=> Nicotinamide D-ribonucleotide. Nicotinamide D-ribonucleotide + H2O <=> Nicotinamide-beta-riboside + Orthophosphate (R02323, EC 3.1.3.5). Catalysed by 5'-nucleotidase: nagD; 5'/3'-nucleotidase: surE.
* Nicotinamide D-ribonucleotide <=> NAD+. NAD+ + H2O <=> AMP + Nicotinamide D-ribonucleotide (R00103, EC 3.6.1.22, 3.6.1.9). Catalysed by NAD+ diphosphatase: yjaD; nucleoside triphosphate diphosphatase: DT104_29521.
* Nicotinamide D-ribonucleotide <=> NAD+. ATP + Nicotinamide D-ribonucleotide <=> Diphosphate + NAD+ (R00137, EC 2.7.7.1, 2.7.7.18). Catalysed by nicotinate-nucleotide adenylyltransferase: DT104_06741; HTH-type transcriptional regulator, transcriptional repressor of NAD biosynthesis genes: nadR.
* Nicotinamide D-ribonucleotide <=> Nicotinate D-ribonucleotide. Nicotinamide D-ribonucleotide + H2O <=> Nicotinate D-ribonucleotide + Ammonia (R02322, EC 3.5.1.42). Catalysed by nicotinamide-nucleotide amidase: ygaD (DT104_28271).
* Nicotinamide-beta-riboside <=> Nicotinamide D-ribonucleotide. ATP + Nicotinamide-beta-riboside <=> ADP + Nicotinamide D-ribonucleotide (R02324, EC 2.7.1.22). Catalysed by HTH-type transcriptional regulator, transcriptional repressor of NAD biosynthesis genes: nadR.
